CHOtestFastaAA_SEED_model (natJimenez/eukaryo_methods): Lysine biosynthesis
Organism: an organism or community that the file does not name
5 reactions and 3 genes.
The model file names no subsystems; reactions are grouped by the subsystem or pathway that their identifiers have in BiGG, VMH, KEGG or MetaCyc, so a group may be only a fragment of its pathway.

reaction | equation | compartment | EC | gene rule | PMID
LL-2,6-Diaminoheptanedioate 2-epimerase | LL-2,6-Diaminopimelate ⇌ meso-2,6-Diaminopimelate | stroma_0 | 5.1.1.7 | unknown gene | -
meso 2 6 diaminoheptanedioate carboxy lyase L lysine forming d0 | H+ + meso-2,6-Diaminopimelate → CO2 + L-Lysine | stroma_0 | 4.1.1.20 | EGW06840.1 | -
LL-2,6-diaminoheptanedioate:2-oxoglutarate aminotransferase | 2-Oxoglutarate + LL-2,6-Diaminopimelate ⇌ H2O + L-Glutamate + H+ + tetrahydrodipicolinate | stroma_0 | 2.6.1.83 | EGV96018.1 or EGV93007.1 | -
2,3,4,5-Tetrahydrodipicolinate:NAD+ oxidoreductase | NAD + tetrahydrodipicolinate ⇌ NADH + H+ + Dihydrodipicolinate | stroma_0 | 1.3.1.26 | unknown gene | -
2,3,4,5-Tetrahydrodipicolinate:NADP+ oxidoreductase | NADP + tetrahydrodipicolinate ⇌ NADPH + H+ + Dihydrodipicolinate | stroma_0 | 1.3.1.26 | unknown gene | -